One subsystem of 889201.20 (emmamglass/ProbioticsAndWomensHealth), a genome-scale metabolic model of Streptococcus cristatus ATCC 51100: 11 reactions and 9 genes.
The model file names no subsystems; reactions are grouped by the subsystem or pathway that their identifiers have in BiGG, VMH, KEGG or MetaCyc, so a group may be only a fragment of its pathway.
The model names genes by KEGG entries, such as sth:STH1670. These are probably homologs, not this organism's own genes.

1. (E)-4-hydroxy-3-methylbut-2-en-1-yl diphosphate reductase, EC 1.17.1.2
   1-Hydroxy-2-methyl-2-butenyl 4-diphosphate + NADH + H+ → DMAPP + H2O + NAD  (cytosol)
   Genes: sth:STH1670

2. Isopentenylpyrophosphate Isomerase, EC 5.3.3.2
   Isopentenyldiphosphate ⇌ DMAPP  (cytosol)
   Genes: lge:C269_01430 or soi:I872_09040

3. (2E,6E)-farnesyl diphosphate synthetase, EC 2.5.1.1
   Isopentenyldiphosphate + DMAPP → PPi + H+ + Geranyldiphosphate  (cytosol)
   Genes: soi:I872_05610

4. (2E,6E)-farnesyl diphosphate synthase, EC 2.5.1.10
   Geranyldiphosphate + Isopentenyldiphosphate → PPi + H+ + Farnesyldiphosphate  (cytosol)
   Genes: soi:I872_05610

5. Heppp Synthase, EC 2.5.1.30
   4 Isopentenyldiphosphate + Farnesyldiphosphate → all-trans-Heptaprenyl diphosphate + 4 PPi + 4 H+  (cytosol)
   Genes: ddf:DEFDS_0644

6. Trans,Trans-Farnesyl-Diphosphate:Isopentenyl-Diphosphate Farnesyltranstransferase, EC 2.5.1.29
   Isopentenyldiphosphate + Farnesyldiphosphate → Geranylgeranyl diphosphate + PPi + H+  (cytosol)
   Genes: soi:I872_05610

7. (E)-4-hydroxy-3-methylbut-2-en-1-yl diphosphate reductase, EC 1.17.1.2
   NADPH + H+ + 1-Hydroxy-2-methyl-2-butenyl 4-diphosphate → H2O + NADP + Isopentenyldiphosphate  (cytosol)
   Genes: sth:STH1670

8. Di-Trans,Poly-Cis-Decaprenyl-Diphosphate:Isopentenyl-Diphosphate, EC 2.5.1.31
   trans,trans,cis-Geranylgeranyl diphosphate + 7 Isopentenyldiphosphate → 7 PPi + 7 H+ + Bactoprenyl diphosphate  (cytosol)
   Genes: soi:I872_06200

9. Atp:(R)-5-Phosphomevalonate Phosphotransferase, EC 2.7.4.2
   5-phosphomevalonate + ATP + H+ ⇌ 5-diphosphomevalonate + ADP  (cytosol)
   Genes: soi:I872_09045

10. Atp:(R)-5-Diphosphomevalonate Carboxy-Lyase (Adding Atp; Isopentenyl-Diphosphate-Forming), EC 4.1.1.33
   5-diphosphomevalonate + ATP → Isopentenyldiphosphate + ADP + Phosphate + CO2  (cytosol)
   Genes: soi:I872_09050

11. Hydroxymethylglutaryl-Coa Reductase, EC 1.1.1.88
   Mevalonic acid + 2 NAD + CoA ⇌ 2 NADH + 2 H+ + HMG-CoA  (cytosol)
   Genes: soi:I872_08835

Subsystem: Terpenoid backbone biosynthesis